Reactions with no subsystem in Komagataella phaffii GS115 (part 94 of 129)
Subsystem of modelPP_EST (edkerk/pcSecYeastSpecies), a genome-scale metabolic model of Komagataella phaffii GS115. It holds 18090 reactions and 849 genes.

reaction | equation | compartment | EC | gene rule | PMID
r_PAS_chr2-1_0422_peptide_translation | 706 H2O + 353 ATP + 353 GTP + 11 L-Tyrosyl-tRNA(Tyr) + 6 L-Alanyl-tRNA(Ala) + 11 L-Arginyl-tRNA(Arg) + 5 L-Asparaginyl-tRNA(Asn) + L-Cysteinyl-tRNA(Cys) + 6 L-Glutaminyl-tRNA(Gln) + 10 Glycyl-tRNA(Gly) + 6 L-Histidyl-tRNA(His) + 9 L-Isoleucyl-tRNA(Ile) + 17 L-Leucyl-tRNA(Leu) + 15 L-Lysine-tRNA (Lys) + 3 L-Methionyl-tRNA (Met) + 9 L-Phenylalanyl-tRNA(Phe) + 6 L-Prolyl-tRNA(Pro) + 9 L-Seryl-tRNA(Ser) + 5 L-Threonyl-tRNA(Thr) + 2 L-Tryptophanyl-tRNA(Trp) + 10 L-Valyl-tRNA(Val) + 16 L-Aspartyl-tRNA(Asp) + 19 L-Glutamyl-tRNA(Glu) → 706 H+ + 706 Phosphate + 353 ADP + 353 GDP + 11 tRNA(Tyr) + 6 tRNA(Ala) + 11 tRNA(Arg) + 5 tRNA(Asn) + tRNA(Cys) + 6 tRNA(Gln) + 10 tRNA(Gly) + 6 tRNA(His) + 9 tRNA(Ile) + 17 tRNA(Leu) + 15 tRNA(Lys) + 3 tRNA(Met) + 9 tRNA(Phe) + 6 tRNA(Pro) + 9 tRNA(Ser) + 5 tRNA(Thr) + 2 tRNA(Trp) + 10 tRNA(Val) + 16 tRNA(Asp) + 19 tRNA (Glu) + PAS_chr2-1_0422_peptide | cytoplasm | - | - | -
r_PAS_chr2-1_0423_peptide_translation | 1730 H2O + 865 ATP + 865 GTP + 19 L-Tyrosyl-tRNA(Tyr) + 25 L-Alanyl-tRNA(Ala) + 9 L-Arginyl-tRNA(Arg) + 29 L-Asparaginyl-tRNA(Asn) + L-Cysteinyl-tRNA(Cys) + 16 L-Glutaminyl-tRNA(Gln) + 22 Glycyl-tRNA(Gly) + 8 L-Histidyl-tRNA(His) + 30 L-Isoleucyl-tRNA(Ile) + 39 L-Leucyl-tRNA(Leu) + 21 L-Lysine-tRNA (Lys) + 5 L-Methionyl-tRNA (Met) + 29 L-Phenylalanyl-tRNA(Phe) + 15 L-Prolyl-tRNA(Pro) + 39 L-Seryl-tRNA(Ser) + 21 L-Threonyl-tRNA(Thr) + 9 L-Tryptophanyl-tRNA(Trp) + 36 L-Valyl-tRNA(Val) + 25 L-Aspartyl-tRNA(Asp) + 34 L-Glutamyl-tRNA(Glu) → 1730 H+ + 1730 Phosphate + 865 ADP + 865 GDP + 19 tRNA(Tyr) + 25 tRNA(Ala) + 9 tRNA(Arg) + 29 tRNA(Asn) + tRNA(Cys) + 16 tRNA(Gln) + 22 tRNA(Gly) + 8 tRNA(His) + 30 tRNA(Ile) + 39 tRNA(Leu) + 21 tRNA(Lys) + 5 tRNA(Met) + 29 tRNA(Phe) + 15 tRNA(Pro) + 39 tRNA(Ser) + 21 tRNA(Thr) + 9 tRNA(Trp) + 36 tRNA(Val) + 25 tRNA(Asp) + 34 tRNA (Glu) + PAS_chr2-1_0423_peptide | cytoplasm | - | - | -
r_PAS_chr2-1_0424_peptide_translation | 3950 H2O + 1975 ATP + 1975 GTP + 43 L-Tyrosyl-tRNA(Tyr) + 40 L-Alanyl-tRNA(Ala) + 42 L-Arginyl-tRNA(Arg) + 75 L-Asparaginyl-tRNA(Asn) + 13 L-Cysteinyl-tRNA(Cys) + 38 L-Glutaminyl-tRNA(Gln) + 56 Glycyl-tRNA(Gly) + 26 L-Histidyl-tRNA(His) + 72 L-Isoleucyl-tRNA(Ile) + 90 L-Leucyl-tRNA(Leu) + 78 L-Lysine-tRNA (Lys) + 18 L-Methionyl-tRNA (Met) + 50 L-Phenylalanyl-tRNA(Phe) + 27 L-Prolyl-tRNA(Pro) + 76 L-Seryl-tRNA(Ser) + 55 L-Threonyl-tRNA(Thr) + 11 L-Tryptophanyl-tRNA(Trp) + 55 L-Valyl-tRNA(Val) + 55 L-Aspartyl-tRNA(Asp) + 67 L-Glutamyl-tRNA(Glu) → 3950 H+ + 3950 Phosphate + 1975 ADP + 1975 GDP + 43 tRNA(Tyr) + 40 tRNA(Ala) + 42 tRNA(Arg) + 75 tRNA(Asn) + 13 tRNA(Cys) + 38 tRNA(Gln) + 56 tRNA(Gly) + 26 tRNA(His) + 72 tRNA(Ile) + 90 tRNA(Leu) + 78 tRNA(Lys) + 18 tRNA(Met) + 50 tRNA(Phe) + 27 tRNA(Pro) + 76 tRNA(Ser) + 55 tRNA(Thr) + 11 tRNA(Trp) + 55 tRNA(Val) + 55 tRNA(Asp) + 67 tRNA (Glu) + PAS_chr2-1_0424_peptide | cytoplasm | - | - | -
r_PAS_chr2-1_0437_peptide_translation | 1338 H2O + 669 ATP + 669 GTP + 11 L-Tyrosyl-tRNA(Tyr) + 31 L-Alanyl-tRNA(Ala) + 10 L-Arginyl-tRNA(Arg) + 15 L-Asparaginyl-tRNA(Asn) + 2 L-Cysteinyl-tRNA(Cys) + 5 L-Glutaminyl-tRNA(Gln) + 29 Glycyl-tRNA(Gly) + 5 L-Histidyl-tRNA(His) + 23 L-Isoleucyl-tRNA(Ile) + 20 L-Leucyl-tRNA(Leu) + 25 L-Lysine-tRNA (Lys) + 6 L-Methionyl-tRNA (Met) + 11 L-Phenylalanyl-tRNA(Phe) + 12 L-Prolyl-tRNA(Pro) + 26 L-Seryl-tRNA(Ser) + 26 L-Threonyl-tRNA(Thr) + 3 L-Tryptophanyl-tRNA(Trp) + 37 L-Valyl-tRNA(Val) + 20 L-Aspartyl-tRNA(Asp) + 17 L-Glutamyl-tRNA(Glu) → 1338 H+ + 1338 Phosphate + 669 ADP + 669 GDP + 11 tRNA(Tyr) + 31 tRNA(Ala) + 10 tRNA(Arg) + 15 tRNA(Asn) + 2 tRNA(Cys) + 5 tRNA(Gln) + 29 tRNA(Gly) + 5 tRNA(His) + 23 tRNA(Ile) + 20 tRNA(Leu) + 25 tRNA(Lys) + 6 tRNA(Met) + 11 tRNA(Phe) + 12 tRNA(Pro) + 26 tRNA(Ser) + 26 tRNA(Thr) + 3 tRNA(Trp) + 37 tRNA(Val) + 20 tRNA(Asp) + 17 tRNA (Glu) + PAS_chr2-1_0437_peptide | cytoplasm | - | - | -
r_PAS_chr2-1_0453_peptide_translation | 1986 H2O + 993 ATP + 993 GTP + 16 L-Tyrosyl-tRNA(Tyr) + 45 L-Alanyl-tRNA(Ala) + 10 L-Arginyl-tRNA(Arg) + 24 L-Asparaginyl-tRNA(Asn) + 6 L-Cysteinyl-tRNA(Cys) + 17 L-Glutaminyl-tRNA(Gln) + 40 Glycyl-tRNA(Gly) + 5 L-Histidyl-tRNA(His) + 41 L-Isoleucyl-tRNA(Ile) + 33 L-Leucyl-tRNA(Leu) + 36 L-Lysine-tRNA (Lys) + 12 L-Methionyl-tRNA (Met) + 20 L-Phenylalanyl-tRNA(Phe) + 23 L-Prolyl-tRNA(Pro) + 41 L-Seryl-tRNA(Ser) + 27 L-Threonyl-tRNA(Thr) + 8 L-Tryptophanyl-tRNA(Trp) + 35 L-Valyl-tRNA(Val) + 29 L-Aspartyl-tRNA(Asp) + 28 L-Glutamyl-tRNA(Glu) → 1986 H+ + 1986 Phosphate + 993 ADP + 993 GDP + 16 tRNA(Tyr) + 45 tRNA(Ala) + 10 tRNA(Arg) + 24 tRNA(Asn) + 6 tRNA(Cys) + 17 tRNA(Gln) + 40 tRNA(Gly) + 5 tRNA(His) + 41 tRNA(Ile) + 33 tRNA(Leu) + 36 tRNA(Lys) + 12 tRNA(Met) + 20 tRNA(Phe) + 23 tRNA(Pro) + 41 tRNA(Ser) + 27 tRNA(Thr) + 8 tRNA(Trp) + 35 tRNA(Val) + 29 tRNA(Asp) + 28 tRNA (Glu) + PAS_chr2-1_0453_peptide | cytoplasm | - | - | -
r_PAS_chr2-1_0454_peptide_translation | 1662 H2O + 831 ATP + 831 GTP + 25 L-Tyrosyl-tRNA(Tyr) + 24 L-Alanyl-tRNA(Ala) + 17 L-Arginyl-tRNA(Arg) + 20 L-Asparaginyl-tRNA(Asn) + 8 L-Cysteinyl-tRNA(Cys) + 20 L-Glutaminyl-tRNA(Gln) + 32 Glycyl-tRNA(Gly) + 10 L-Histidyl-tRNA(His) + 21 L-Isoleucyl-tRNA(Ile) + 41 L-Leucyl-tRNA(Leu) + 17 L-Lysine-tRNA (Lys) + 5 L-Methionyl-tRNA (Met) + 20 L-Phenylalanyl-tRNA(Phe) + 16 L-Prolyl-tRNA(Pro) + 23 L-Seryl-tRNA(Ser) + 13 L-Threonyl-tRNA(Thr) + 16 L-Tryptophanyl-tRNA(Trp) + 22 L-Valyl-tRNA(Val) + 41 L-Aspartyl-tRNA(Asp) + 24 L-Glutamyl-tRNA(Glu) → 1662 H+ + 1662 Phosphate + 831 ADP + 831 GDP + 25 tRNA(Tyr) + 24 tRNA(Ala) + 17 tRNA(Arg) + 20 tRNA(Asn) + 8 tRNA(Cys) + 20 tRNA(Gln) + 32 tRNA(Gly) + 10 tRNA(His) + 21 tRNA(Ile) + 41 tRNA(Leu) + 17 tRNA(Lys) + 5 tRNA(Met) + 20 tRNA(Phe) + 16 tRNA(Pro) + 23 tRNA(Ser) + 13 tRNA(Thr) + 16 tRNA(Trp) + 22 tRNA(Val) + 41 tRNA(Asp) + 24 tRNA (Glu) + PAS_chr2-1_0454_peptide | cytoplasm | - | - | -
r_PAS_chr2-1_0456_peptide_translation | 2910 H2O + 1455 ATP + 1455 GTP + 16 L-Tyrosyl-tRNA(Tyr) + 65 L-Alanyl-tRNA(Ala) + 42 L-Arginyl-tRNA(Arg) + 37 L-Asparaginyl-tRNA(Asn) + 13 L-Cysteinyl-tRNA(Cys) + 18 L-Glutaminyl-tRNA(Gln) + 51 Glycyl-tRNA(Gly) + 15 L-Histidyl-tRNA(His) + 44 L-Isoleucyl-tRNA(Ile) + 60 L-Leucyl-tRNA(Leu) + 43 L-Lysine-tRNA (Lys) + 12 L-Methionyl-tRNA (Met) + 23 L-Phenylalanyl-tRNA(Phe) + 31 L-Prolyl-tRNA(Pro) + 48 L-Seryl-tRNA(Ser) + 47 L-Threonyl-tRNA(Thr) + 6 L-Tryptophanyl-tRNA(Trp) + 63 L-Valyl-tRNA(Val) + 37 L-Aspartyl-tRNA(Asp) + 56 L-Glutamyl-tRNA(Glu) → 2910 H+ + 2910 Phosphate + 1455 ADP + 1455 GDP + 16 tRNA(Tyr) + 65 tRNA(Ala) + 42 tRNA(Arg) + 37 tRNA(Asn) + 13 tRNA(Cys) + 18 tRNA(Gln) + 51 tRNA(Gly) + 15 tRNA(His) + 44 tRNA(Ile) + 60 tRNA(Leu) + 43 tRNA(Lys) + 12 tRNA(Met) + 23 tRNA(Phe) + 31 tRNA(Pro) + 48 tRNA(Ser) + 47 tRNA(Thr) + 6 tRNA(Trp) + 63 tRNA(Val) + 37 tRNA(Asp) + 56 tRNA (Glu) + PAS_chr2-1_0456_peptide | cytoplasm | - | - | -
r_PAS_chr2-1_0466_peptide_translation | 2742 H2O + 1371 ATP + 1371 GTP + 23 L-Tyrosyl-tRNA(Tyr) + 44 L-Alanyl-tRNA(Ala) + 46 L-Arginyl-tRNA(Arg) + 38 L-Asparaginyl-tRNA(Asn) + 10 L-Cysteinyl-tRNA(Cys) + 24 L-Glutaminyl-tRNA(Gln) + 39 Glycyl-tRNA(Gly) + 15 L-Histidyl-tRNA(His) + 39 L-Isoleucyl-tRNA(Ile) + 83 L-Leucyl-tRNA(Leu) + 29 L-Lysine-tRNA (Lys) + 11 L-Methionyl-tRNA (Met) + 22 L-Phenylalanyl-tRNA(Phe) + 37 L-Prolyl-tRNA(Pro) + 54 L-Seryl-tRNA(Ser) + 53 L-Threonyl-tRNA(Thr) + 7 L-Tryptophanyl-tRNA(Trp) + 44 L-Valyl-tRNA(Val) + 23 L-Aspartyl-tRNA(Asp) + 44 L-Glutamyl-tRNA(Glu) → 2742 H+ + 2742 Phosphate + 1371 ADP + 1371 GDP + 23 tRNA(Tyr) + 44 tRNA(Ala) + 46 tRNA(Arg) + 38 tRNA(Asn) + 10 tRNA(Cys) + 24 tRNA(Gln) + 39 tRNA(Gly) + 15 tRNA(His) + 39 tRNA(Ile) + 83 tRNA(Leu) + 29 tRNA(Lys) + 11 tRNA(Met) + 22 tRNA(Phe) + 37 tRNA(Pro) + 54 tRNA(Ser) + 53 tRNA(Thr) + 7 tRNA(Trp) + 44 tRNA(Val) + 23 tRNA(Asp) + 44 tRNA (Glu) + PAS_chr2-1_0466_peptide | cytoplasm | - | - | -
r_PAS_chr2-1_0472_peptide_translation | 1406 H2O + 703 ATP + 703 GTP + 12 L-Tyrosyl-tRNA(Tyr) + 35 L-Alanyl-tRNA(Ala) + 7 L-Arginyl-tRNA(Arg) + 12 L-Asparaginyl-tRNA(Asn) + 6 L-Cysteinyl-tRNA(Cys) + 11 L-Glutaminyl-tRNA(Gln) + 41 Glycyl-tRNA(Gly) + 7 L-Histidyl-tRNA(His) + 23 L-Isoleucyl-tRNA(Ile) + 29 L-Leucyl-tRNA(Leu) + 25 L-Lysine-tRNA (Lys) + 3 L-Methionyl-tRNA (Met) + 8 L-Phenylalanyl-tRNA(Phe) + 14 L-Prolyl-tRNA(Pro) + 21 L-Seryl-tRNA(Ser) + 17 L-Threonyl-tRNA(Thr) + 6 L-Tryptophanyl-tRNA(Trp) + 37 L-Valyl-tRNA(Val) + 18 L-Aspartyl-tRNA(Asp) + 19 L-Glutamyl-tRNA(Glu) → 1406 H+ + 1406 Phosphate + 703 ADP + 703 GDP + 12 tRNA(Tyr) + 35 tRNA(Ala) + 7 tRNA(Arg) + 12 tRNA(Asn) + 6 tRNA(Cys) + 11 tRNA(Gln) + 41 tRNA(Gly) + 7 tRNA(His) + 23 tRNA(Ile) + 29 tRNA(Leu) + 25 tRNA(Lys) + 3 tRNA(Met) + 8 tRNA(Phe) + 14 tRNA(Pro) + 21 tRNA(Ser) + 17 tRNA(Thr) + 6 tRNA(Trp) + 37 tRNA(Val) + 18 tRNA(Asp) + 19 tRNA (Glu) + PAS_chr2-1_0472_peptide | cytoplasm | - | - | -
r_PAS_chr2-1_0473_peptide_translation | 1866 H2O + 933 ATP + 933 GTP + 21 L-Tyrosyl-tRNA(Tyr) + 14 L-Alanyl-tRNA(Ala) + 17 L-Arginyl-tRNA(Arg) + 22 L-Asparaginyl-tRNA(Asn) + 4 L-Cysteinyl-tRNA(Cys) + 28 L-Glutaminyl-tRNA(Gln) + 29 Glycyl-tRNA(Gly) + 9 L-Histidyl-tRNA(His) + 32 L-Isoleucyl-tRNA(Ile) + 58 L-Leucyl-tRNA(Leu) + 29 L-Lysine-tRNA (Lys) + 6 L-Methionyl-tRNA (Met) + 12 L-Phenylalanyl-tRNA(Phe) + 23 L-Prolyl-tRNA(Pro) + 42 L-Seryl-tRNA(Ser) + 29 L-Threonyl-tRNA(Thr) + 2 L-Tryptophanyl-tRNA(Trp) + 30 L-Valyl-tRNA(Val) + 27 L-Aspartyl-tRNA(Asp) + 32 L-Glutamyl-tRNA(Glu) → 1866 H+ + 1866 Phosphate + 933 ADP + 933 GDP + 21 tRNA(Tyr) + 14 tRNA(Ala) + 17 tRNA(Arg) + 22 tRNA(Asn) + 4 tRNA(Cys) + 28 tRNA(Gln) + 29 tRNA(Gly) + 9 tRNA(His) + 32 tRNA(Ile) + 58 tRNA(Leu) + 29 tRNA(Lys) + 6 tRNA(Met) + 12 tRNA(Phe) + 23 tRNA(Pro) + 42 tRNA(Ser) + 29 tRNA(Thr) + 2 tRNA(Trp) + 30 tRNA(Val) + 27 tRNA(Asp) + 32 tRNA (Glu) + PAS_chr2-1_0473_peptide | cytoplasm | - | - | -
r_PAS_chr2-1_0478_peptide_translation | 626 H2O + 313 ATP + 313 GTP + 4 L-Tyrosyl-tRNA(Tyr) + 13 L-Alanyl-tRNA(Ala) + 10 L-Arginyl-tRNA(Arg) + 2 L-Asparaginyl-tRNA(Asn) + 8 L-Glutaminyl-tRNA(Gln) + 17 Glycyl-tRNA(Gly) + 2 L-Histidyl-tRNA(His) + 13 L-Isoleucyl-tRNA(Ile) + 11 L-Leucyl-tRNA(Leu) + 10 L-Lysine-tRNA (Lys) + 2 L-Methionyl-tRNA (Met) + 4 L-Phenylalanyl-tRNA(Phe) + 5 L-Prolyl-tRNA(Pro) + 9 L-Seryl-tRNA(Ser) + 11 L-Threonyl-tRNA(Thr) + 14 L-Valyl-tRNA(Val) + 11 L-Aspartyl-tRNA(Asp) + 10 L-Glutamyl-tRNA(Glu) → 626 H+ + 626 Phosphate + 313 ADP + 313 GDP + 4 tRNA(Tyr) + 13 tRNA(Ala) + 10 tRNA(Arg) + 2 tRNA(Asn) + 8 tRNA(Gln) + 17 tRNA(Gly) + 2 tRNA(His) + 13 tRNA(Ile) + 11 tRNA(Leu) + 10 tRNA(Lys) + 2 tRNA(Met) + 4 tRNA(Phe) + 5 tRNA(Pro) + 9 tRNA(Ser) + 11 tRNA(Thr) + 14 tRNA(Val) + 11 tRNA(Asp) + 10 tRNA (Glu) + PAS_chr2-1_0478_peptide | cytoplasm | - | - | -
r_PAS_chr2-1_0487_peptide_translation | 2650 H2O + 1325 ATP + 1325 GTP + 34 L-Tyrosyl-tRNA(Tyr) + 26 L-Alanyl-tRNA(Ala) + 26 L-Arginyl-tRNA(Arg) + 21 L-Asparaginyl-tRNA(Asn) + 10 L-Cysteinyl-tRNA(Cys) + 26 L-Glutaminyl-tRNA(Gln) + 34 Glycyl-tRNA(Gly) + 15 L-Histidyl-tRNA(His) + 38 L-Isoleucyl-tRNA(Ile) + 64 L-Leucyl-tRNA(Leu) + 50 L-Lysine-tRNA (Lys) + 10 L-Methionyl-tRNA (Met) + 39 L-Phenylalanyl-tRNA(Phe) + 33 L-Prolyl-tRNA(Pro) + 55 L-Seryl-tRNA(Ser) + 38 L-Threonyl-tRNA(Thr) + 13 L-Tryptophanyl-tRNA(Trp) + 41 L-Valyl-tRNA(Val) + 51 L-Aspartyl-tRNA(Asp) + 38 L-Glutamyl-tRNA(Glu) → 2650 H+ + 2650 Phosphate + 1325 ADP + 1325 GDP + 34 tRNA(Tyr) + 26 tRNA(Ala) + 26 tRNA(Arg) + 21 tRNA(Asn) + 10 tRNA(Cys) + 26 tRNA(Gln) + 34 tRNA(Gly) + 15 tRNA(His) + 38 tRNA(Ile) + 64 tRNA(Leu) + 50 tRNA(Lys) + 10 tRNA(Met) + 39 tRNA(Phe) + 33 tRNA(Pro) + 55 tRNA(Ser) + 38 tRNA(Thr) + 13 tRNA(Trp) + 41 tRNA(Val) + 51 tRNA(Asp) + 38 tRNA (Glu) + PAS_chr2-1_0487_peptide | cytoplasm | - | - | -
r_PAS_chr2-1_0489_peptide_translation | 2198 H2O + 1099 ATP + 1099 GTP + 11 L-Tyrosyl-tRNA(Tyr) + 37 L-Alanyl-tRNA(Ala) + 16 L-Arginyl-tRNA(Arg) + 24 L-Asparaginyl-tRNA(Asn) + 5 L-Cysteinyl-tRNA(Cys) + 18 L-Glutaminyl-tRNA(Gln) + 52 Glycyl-tRNA(Gly) + 10 L-Histidyl-tRNA(His) + 58 L-Isoleucyl-tRNA(Ile) + 50 L-Leucyl-tRNA(Leu) + 23 L-Lysine-tRNA (Lys) + 17 L-Methionyl-tRNA (Met) + 38 L-Phenylalanyl-tRNA(Phe) + 17 L-Prolyl-tRNA(Pro) + 45 L-Seryl-tRNA(Ser) + 36 L-Threonyl-tRNA(Thr) + 5 L-Tryptophanyl-tRNA(Trp) + 47 L-Valyl-tRNA(Val) + 16 L-Aspartyl-tRNA(Asp) + 24 L-Glutamyl-tRNA(Glu) → 2198 H+ + 2198 Phosphate + 1099 ADP + 1099 GDP + 11 tRNA(Tyr) + 37 tRNA(Ala) + 16 tRNA(Arg) + 24 tRNA(Asn) + 5 tRNA(Cys) + 18 tRNA(Gln) + 52 tRNA(Gly) + 10 tRNA(His) + 58 tRNA(Ile) + 50 tRNA(Leu) + 23 tRNA(Lys) + 17 tRNA(Met) + 38 tRNA(Phe) + 17 tRNA(Pro) + 45 tRNA(Ser) + 36 tRNA(Thr) + 5 tRNA(Trp) + 47 tRNA(Val) + 16 tRNA(Asp) + 24 tRNA (Glu) + PAS_chr2-1_0489_peptide | cytoplasm | - | - | -
r_PAS_chr2-1_0498_peptide_translation | 2190 H2O + 1095 ATP + 1095 GTP + 24 L-Tyrosyl-tRNA(Tyr) + 30 L-Alanyl-tRNA(Ala) + 17 L-Arginyl-tRNA(Arg) + 23 L-Asparaginyl-tRNA(Asn) + 3 L-Cysteinyl-tRNA(Cys) + 12 L-Glutaminyl-tRNA(Gln) + 36 Glycyl-tRNA(Gly) + 6 L-Histidyl-tRNA(His) + 54 L-Isoleucyl-tRNA(Ile) + 77 L-Leucyl-tRNA(Leu) + 26 L-Lysine-tRNA (Lys) + 9 L-Methionyl-tRNA (Met) + 36 L-Phenylalanyl-tRNA(Phe) + 27 L-Prolyl-tRNA(Pro) + 44 L-Seryl-tRNA(Ser) + 19 L-Threonyl-tRNA(Thr) + 7 L-Tryptophanyl-tRNA(Trp) + 52 L-Valyl-tRNA(Val) + 22 L-Aspartyl-tRNA(Asp) + 23 L-Glutamyl-tRNA(Glu) → 2190 H+ + 2190 Phosphate + 1095 ADP + 1095 GDP + 24 tRNA(Tyr) + 30 tRNA(Ala) + 17 tRNA(Arg) + 23 tRNA(Asn) + 3 tRNA(Cys) + 12 tRNA(Gln) + 36 tRNA(Gly) + 6 tRNA(His) + 54 tRNA(Ile) + 77 tRNA(Leu) + 26 tRNA(Lys) + 9 tRNA(Met) + 36 tRNA(Phe) + 27 tRNA(Pro) + 44 tRNA(Ser) + 19 tRNA(Thr) + 7 tRNA(Trp) + 52 tRNA(Val) + 22 tRNA(Asp) + 23 tRNA (Glu) + PAS_chr2-1_0498_peptide | cytoplasm | - | - | -
r_PAS_chr2-1_0500_peptide_translation | 2566 H2O + 1283 ATP + 1283 GTP + 18 L-Tyrosyl-tRNA(Tyr) + 24 L-Alanyl-tRNA(Ala) + 27 L-Arginyl-tRNA(Arg) + 37 L-Asparaginyl-tRNA(Asn) + 10 L-Cysteinyl-tRNA(Cys) + 25 L-Glutaminyl-tRNA(Gln) + 35 Glycyl-tRNA(Gly) + 12 L-Histidyl-tRNA(His) + 51 L-Isoleucyl-tRNA(Ile) + 58 L-Leucyl-tRNA(Leu) + 45 L-Lysine-tRNA (Lys) + 12 L-Methionyl-tRNA (Met) + 28 L-Phenylalanyl-tRNA(Phe) + 46 L-Prolyl-tRNA(Pro) + 63 L-Seryl-tRNA(Ser) + 33 L-Threonyl-tRNA(Thr) + 2 L-Tryptophanyl-tRNA(Trp) + 44 L-Valyl-tRNA(Val) + 44 L-Aspartyl-tRNA(Asp) + 27 L-Glutamyl-tRNA(Glu) → 2566 H+ + 2566 Phosphate + 1283 ADP + 1283 GDP + 18 tRNA(Tyr) + 24 tRNA(Ala) + 27 tRNA(Arg) + 37 tRNA(Asn) + 10 tRNA(Cys) + 25 tRNA(Gln) + 35 tRNA(Gly) + 12 tRNA(His) + 51 tRNA(Ile) + 58 tRNA(Leu) + 45 tRNA(Lys) + 12 tRNA(Met) + 28 tRNA(Phe) + 46 tRNA(Pro) + 63 tRNA(Ser) + 33 tRNA(Thr) + 2 tRNA(Trp) + 44 tRNA(Val) + 44 tRNA(Asp) + 27 tRNA (Glu) + PAS_chr2-1_0500_peptide | cytoplasm | - | - | -
r_PAS_chr2-1_0506_peptide_translation | 1822 H2O + 911 ATP + 911 GTP + 4 L-Tyrosyl-tRNA(Tyr) + 18 L-Alanyl-tRNA(Ala) + 23 L-Arginyl-tRNA(Arg) + 54 L-Asparaginyl-tRNA(Asn) + 25 L-Glutaminyl-tRNA(Gln) + 31 Glycyl-tRNA(Gly) + 9 L-Histidyl-tRNA(His) + 22 L-Isoleucyl-tRNA(Ile) + 33 L-Leucyl-tRNA(Leu) + 30 L-Lysine-tRNA (Lys) + 12 L-Methionyl-tRNA (Met) + 19 L-Phenylalanyl-tRNA(Phe) + 30 L-Prolyl-tRNA(Pro) + 52 L-Seryl-tRNA(Ser) + 33 L-Threonyl-tRNA(Thr) + 3 L-Tryptophanyl-tRNA(Trp) + 20 L-Valyl-tRNA(Val) + 22 L-Aspartyl-tRNA(Asp) + 15 L-Glutamyl-tRNA(Glu) → 1822 H+ + 1822 Phosphate + 911 ADP + 911 GDP + 4 tRNA(Tyr) + 18 tRNA(Ala) + 23 tRNA(Arg) + 54 tRNA(Asn) + 25 tRNA(Gln) + 31 tRNA(Gly) + 9 tRNA(His) + 22 tRNA(Ile) + 33 tRNA(Leu) + 30 tRNA(Lys) + 12 tRNA(Met) + 19 tRNA(Phe) + 30 tRNA(Pro) + 52 tRNA(Ser) + 33 tRNA(Thr) + 3 tRNA(Trp) + 20 tRNA(Val) + 22 tRNA(Asp) + 15 tRNA (Glu) + PAS_chr2-1_0506_peptide | cytoplasm | - | - | -
r_PAS_chr2-1_0512_peptide_translation | 2062 H2O + 1031 ATP + 1031 GTP + 19 L-Tyrosyl-tRNA(Tyr) + 22 L-Alanyl-tRNA(Ala) + 29 L-Arginyl-tRNA(Arg) + 26 L-Asparaginyl-tRNA(Asn) + 7 L-Cysteinyl-tRNA(Cys) + 26 L-Glutaminyl-tRNA(Gln) + 22 Glycyl-tRNA(Gly) + 18 L-Histidyl-tRNA(His) + 26 L-Isoleucyl-tRNA(Ile) + 58 L-Leucyl-tRNA(Leu) + 40 L-Lysine-tRNA (Lys) + 11 L-Methionyl-tRNA (Met) + 29 L-Phenylalanyl-tRNA(Phe) + 17 L-Prolyl-tRNA(Pro) + 44 L-Seryl-tRNA(Ser) + 26 L-Threonyl-tRNA(Thr) + 4 L-Tryptophanyl-tRNA(Trp) + 24 L-Valyl-tRNA(Val) + 26 L-Aspartyl-tRNA(Asp) + 41 L-Glutamyl-tRNA(Glu) → 2062 H+ + 2062 Phosphate + 1031 ADP + 1031 GDP + 19 tRNA(Tyr) + 22 tRNA(Ala) + 29 tRNA(Arg) + 26 tRNA(Asn) + 7 tRNA(Cys) + 26 tRNA(Gln) + 22 tRNA(Gly) + 18 tRNA(His) + 26 tRNA(Ile) + 58 tRNA(Leu) + 40 tRNA(Lys) + 11 tRNA(Met) + 29 tRNA(Phe) + 17 tRNA(Pro) + 44 tRNA(Ser) + 26 tRNA(Thr) + 4 tRNA(Trp) + 24 tRNA(Val) + 26 tRNA(Asp) + 41 tRNA (Glu) + PAS_chr2-1_0512_peptide | cytoplasm | - | - | -
r_PAS_chr2-1_0520_peptide_translation | 1858 H2O + 929 ATP + 929 GTP + 11 L-Tyrosyl-tRNA(Tyr) + 27 L-Alanyl-tRNA(Ala) + 30 L-Arginyl-tRNA(Arg) + 26 L-Asparaginyl-tRNA(Asn) + L-Cysteinyl-tRNA(Cys) + 28 L-Glutaminyl-tRNA(Gln) + 11 Glycyl-tRNA(Gly) + 5 L-Histidyl-tRNA(His) + 26 L-Isoleucyl-tRNA(Ile) + 34 L-Leucyl-tRNA(Leu) + 66 L-Lysine-tRNA (Lys) + 6 L-Methionyl-tRNA (Met) + 12 L-Phenylalanyl-tRNA(Phe) + 17 L-Prolyl-tRNA(Pro) + 37 L-Seryl-tRNA(Ser) + 21 L-Threonyl-tRNA(Thr) + 4 L-Tryptophanyl-tRNA(Trp) + 20 L-Valyl-tRNA(Val) + 42 L-Aspartyl-tRNA(Asp) + 40 L-Glutamyl-tRNA(Glu) → 1858 H+ + 1858 Phosphate + 929 ADP + 929 GDP + 11 tRNA(Tyr) + 27 tRNA(Ala) + 30 tRNA(Arg) + 26 tRNA(Asn) + tRNA(Cys) + 28 tRNA(Gln) + 11 tRNA(Gly) + 5 tRNA(His) + 26 tRNA(Ile) + 34 tRNA(Leu) + 66 tRNA(Lys) + 6 tRNA(Met) + 12 tRNA(Phe) + 17 tRNA(Pro) + 37 tRNA(Ser) + 21 tRNA(Thr) + 4 tRNA(Trp) + 20 tRNA(Val) + 42 tRNA(Asp) + 40 tRNA (Glu) + PAS_chr2-1_0520_peptide | cytoplasm | - | - | -
r_PAS_chr2-1_0530_peptide_translation | 1394 H2O + 697 ATP + 697 GTP + 15 L-Tyrosyl-tRNA(Tyr) + 29 L-Alanyl-tRNA(Ala) + 18 L-Arginyl-tRNA(Arg) + 10 L-Asparaginyl-tRNA(Asn) + 2 L-Cysteinyl-tRNA(Cys) + 11 L-Glutaminyl-tRNA(Gln) + 21 Glycyl-tRNA(Gly) + 5 L-Histidyl-tRNA(His) + 26 L-Isoleucyl-tRNA(Ile) + 33 L-Leucyl-tRNA(Leu) + 19 L-Lysine-tRNA (Lys) + 11 L-Methionyl-tRNA (Met) + 24 L-Phenylalanyl-tRNA(Phe) + 17 L-Prolyl-tRNA(Pro) + 37 L-Seryl-tRNA(Ser) + 27 L-Threonyl-tRNA(Thr) + L-Tryptophanyl-tRNA(Trp) + 22 L-Valyl-tRNA(Val) + 11 L-Aspartyl-tRNA(Asp) + 9 L-Glutamyl-tRNA(Glu) → 1394 H+ + 1394 Phosphate + 697 ADP + 697 GDP + 15 tRNA(Tyr) + 29 tRNA(Ala) + 18 tRNA(Arg) + 10 tRNA(Asn) + 2 tRNA(Cys) + 11 tRNA(Gln) + 21 tRNA(Gly) + 5 tRNA(His) + 26 tRNA(Ile) + 33 tRNA(Leu) + 19 tRNA(Lys) + 11 tRNA(Met) + 24 tRNA(Phe) + 17 tRNA(Pro) + 37 tRNA(Ser) + 27 tRNA(Thr) + tRNA(Trp) + 22 tRNA(Val) + 11 tRNA(Asp) + 9 tRNA (Glu) + PAS_chr2-1_0530_peptide | cytoplasm | - | - | -
r_PAS_chr2-1_0533_peptide_translation | 1066 H2O + 533 ATP + 533 GTP + 11 L-Tyrosyl-tRNA(Tyr) + 12 L-Alanyl-tRNA(Ala) + 10 L-Arginyl-tRNA(Arg) + 9 L-Asparaginyl-tRNA(Asn) + 2 L-Cysteinyl-tRNA(Cys) + 11 L-Glutaminyl-tRNA(Gln) + 11 Glycyl-tRNA(Gly) + 6 L-Histidyl-tRNA(His) + 27 L-Isoleucyl-tRNA(Ile) + 25 L-Leucyl-tRNA(Leu) + 21 L-Lysine-tRNA (Lys) + 5 L-Methionyl-tRNA (Met) + 13 L-Phenylalanyl-tRNA(Phe) + 15 L-Prolyl-tRNA(Pro) + 20 L-Seryl-tRNA(Ser) + 21 L-Threonyl-tRNA(Thr) + L-Tryptophanyl-tRNA(Trp) + 15 L-Valyl-tRNA(Val) + 19 L-Aspartyl-tRNA(Asp) + 12 L-Glutamyl-tRNA(Glu) → 1066 H+ + 1066 Phosphate + 533 ADP + 533 GDP + 11 tRNA(Tyr) + 12 tRNA(Ala) + 10 tRNA(Arg) + 9 tRNA(Asn) + 2 tRNA(Cys) + 11 tRNA(Gln) + 11 tRNA(Gly) + 6 tRNA(His) + 27 tRNA(Ile) + 25 tRNA(Leu) + 21 tRNA(Lys) + 5 tRNA(Met) + 13 tRNA(Phe) + 15 tRNA(Pro) + 20 tRNA(Ser) + 21 tRNA(Thr) + tRNA(Trp) + 15 tRNA(Val) + 19 tRNA(Asp) + 12 tRNA (Glu) + PAS_chr2-1_0533_peptide | cytoplasm | - | - | -
r_PAS_chr2-1_0543_peptide_translation | 1118 H2O + 559 ATP + 559 GTP + 7 L-Tyrosyl-tRNA(Tyr) + 16 L-Alanyl-tRNA(Ala) + 17 L-Arginyl-tRNA(Arg) + 9 L-Asparaginyl-tRNA(Asn) + 3 L-Cysteinyl-tRNA(Cys) + 12 L-Glutaminyl-tRNA(Gln) + 26 Glycyl-tRNA(Gly) + 3 L-Histidyl-tRNA(His) + 14 L-Isoleucyl-tRNA(Ile) + 23 L-Leucyl-tRNA(Leu) + 25 L-Lysine-tRNA (Lys) + 6 L-Methionyl-tRNA (Met) + 16 L-Phenylalanyl-tRNA(Phe) + 11 L-Prolyl-tRNA(Pro) + 17 L-Seryl-tRNA(Ser) + 17 L-Threonyl-tRNA(Thr) + 25 L-Valyl-tRNA(Val) + 13 L-Aspartyl-tRNA(Asp) + 19 L-Glutamyl-tRNA(Glu) → 1118 H+ + 1118 Phosphate + 559 ADP + 559 GDP + 7 tRNA(Tyr) + 16 tRNA(Ala) + 17 tRNA(Arg) + 9 tRNA(Asn) + 3 tRNA(Cys) + 12 tRNA(Gln) + 26 tRNA(Gly) + 3 tRNA(His) + 14 tRNA(Ile) + 23 tRNA(Leu) + 25 tRNA(Lys) + 6 tRNA(Met) + 16 tRNA(Phe) + 11 tRNA(Pro) + 17 tRNA(Ser) + 17 tRNA(Thr) + 25 tRNA(Val) + 13 tRNA(Asp) + 19 tRNA (Glu) + PAS_chr2-1_0543_peptide | cytoplasm | - | - | -
r_PAS_chr2-1_0545_peptide_translation | 1454 H2O + 727 ATP + 727 GTP + 11 L-Tyrosyl-tRNA(Tyr) + 21 L-Alanyl-tRNA(Ala) + 21 L-Arginyl-tRNA(Arg) + 17 L-Asparaginyl-tRNA(Asn) + 5 L-Cysteinyl-tRNA(Cys) + 21 L-Glutaminyl-tRNA(Gln) + 13 Glycyl-tRNA(Gly) + 9 L-Histidyl-tRNA(His) + 14 L-Isoleucyl-tRNA(Ile) + 35 L-Leucyl-tRNA(Leu) + 26 L-Lysine-tRNA (Lys) + 12 L-Methionyl-tRNA (Met) + 22 L-Phenylalanyl-tRNA(Phe) + 17 L-Prolyl-tRNA(Pro) + 38 L-Seryl-tRNA(Ser) + 11 L-Threonyl-tRNA(Thr) + 5 L-Tryptophanyl-tRNA(Trp) + 24 L-Valyl-tRNA(Val) + 19 L-Aspartyl-tRNA(Asp) + 22 L-Glutamyl-tRNA(Glu) → 1454 H+ + 1454 Phosphate + 727 ADP + 727 GDP + 11 tRNA(Tyr) + 21 tRNA(Ala) + 21 tRNA(Arg) + 17 tRNA(Asn) + 5 tRNA(Cys) + 21 tRNA(Gln) + 13 tRNA(Gly) + 9 tRNA(His) + 14 tRNA(Ile) + 35 tRNA(Leu) + 26 tRNA(Lys) + 12 tRNA(Met) + 22 tRNA(Phe) + 17 tRNA(Pro) + 38 tRNA(Ser) + 11 tRNA(Thr) + 5 tRNA(Trp) + 24 tRNA(Val) + 19 tRNA(Asp) + 22 tRNA (Glu) + PAS_chr2-1_0545_peptide | cytoplasm | - | - | -
r_PAS_chr2-1_0547_peptide_translation | 1414 H2O + 707 ATP + 707 GTP + 7 L-Tyrosyl-tRNA(Tyr) + 26 L-Alanyl-tRNA(Ala) + 14 L-Arginyl-tRNA(Arg) + 17 L-Asparaginyl-tRNA(Asn) + 6 L-Cysteinyl-tRNA(Cys) + 14 L-Glutaminyl-tRNA(Gln) + 35 Glycyl-tRNA(Gly) + 4 L-Histidyl-tRNA(His) + 30 L-Isoleucyl-tRNA(Ile) + 33 L-Leucyl-tRNA(Leu) + 30 L-Lysine-tRNA (Lys) + 4 L-Methionyl-tRNA (Met) + 10 L-Phenylalanyl-tRNA(Phe) + 8 L-Prolyl-tRNA(Pro) + 32 L-Seryl-tRNA(Ser) + 8 L-Threonyl-tRNA(Thr) + 3 L-Tryptophanyl-tRNA(Trp) + 23 L-Valyl-tRNA(Val) + 26 L-Aspartyl-tRNA(Asp) + 23 L-Glutamyl-tRNA(Glu) → 1414 H+ + 1414 Phosphate + 707 ADP + 707 GDP + 7 tRNA(Tyr) + 26 tRNA(Ala) + 14 tRNA(Arg) + 17 tRNA(Asn) + 6 tRNA(Cys) + 14 tRNA(Gln) + 35 tRNA(Gly) + 4 tRNA(His) + 30 tRNA(Ile) + 33 tRNA(Leu) + 30 tRNA(Lys) + 4 tRNA(Met) + 10 tRNA(Phe) + 8 tRNA(Pro) + 32 tRNA(Ser) + 8 tRNA(Thr) + 3 tRNA(Trp) + 23 tRNA(Val) + 26 tRNA(Asp) + 23 tRNA (Glu) + PAS_chr2-1_0547_peptide | cytoplasm | - | - | -
r_PAS_chr2-1_0549_peptide_translation | 2194 H2O + 1097 ATP + 1097 GTP + 25 L-Tyrosyl-tRNA(Tyr) + 36 L-Alanyl-tRNA(Ala) + 15 L-Arginyl-tRNA(Arg) + 22 L-Asparaginyl-tRNA(Asn) + 8 L-Cysteinyl-tRNA(Cys) + 13 L-Glutaminyl-tRNA(Gln) + 23 Glycyl-tRNA(Gly) + 10 L-Histidyl-tRNA(His) + 47 L-Isoleucyl-tRNA(Ile) + 77 L-Leucyl-tRNA(Leu) + 23 L-Lysine-tRNA (Lys) + 14 L-Methionyl-tRNA (Met) + 51 L-Phenylalanyl-tRNA(Phe) + 31 L-Prolyl-tRNA(Pro) + 43 L-Seryl-tRNA(Ser) + 26 L-Threonyl-tRNA(Thr) + 22 L-Tryptophanyl-tRNA(Trp) + 32 L-Valyl-tRNA(Val) + 19 L-Aspartyl-tRNA(Asp) + 11 L-Glutamyl-tRNA(Glu) → 2194 H+ + 2194 Phosphate + 1097 ADP + 1097 GDP + 25 tRNA(Tyr) + 36 tRNA(Ala) + 15 tRNA(Arg) + 22 tRNA(Asn) + 8 tRNA(Cys) + 13 tRNA(Gln) + 23 tRNA(Gly) + 10 tRNA(His) + 47 tRNA(Ile) + 77 tRNA(Leu) + 23 tRNA(Lys) + 14 tRNA(Met) + 51 tRNA(Phe) + 31 tRNA(Pro) + 43 tRNA(Ser) + 26 tRNA(Thr) + 22 tRNA(Trp) + 32 tRNA(Val) + 19 tRNA(Asp) + 11 tRNA (Glu) + PAS_chr2-1_0549_peptide | cytoplasm | - | - | -
r_PAS_chr2-1_0554_peptide_translation | 498 H2O + 249 ATP + 249 GTP + 4 L-Tyrosyl-tRNA(Tyr) + 8 L-Alanyl-tRNA(Ala) + 5 L-Arginyl-tRNA(Arg) + 6 L-Asparaginyl-tRNA(Asn) + 8 L-Cysteinyl-tRNA(Cys) + 4 L-Glutaminyl-tRNA(Gln) + 6 Glycyl-tRNA(Gly) + L-Histidyl-tRNA(His) + 3 L-Isoleucyl-tRNA(Ile) + 9 L-Leucyl-tRNA(Leu) + 11 L-Lysine-tRNA (Lys) + 4 L-Methionyl-tRNA (Met) + 5 L-Phenylalanyl-tRNA(Phe) + 4 L-Prolyl-tRNA(Pro) + 13 L-Seryl-tRNA(Ser) + 9 L-Threonyl-tRNA(Thr) + 9 L-Valyl-tRNA(Val) + 7 L-Aspartyl-tRNA(Asp) + 8 L-Glutamyl-tRNA(Glu) → 498 H+ + 498 Phosphate + 249 ADP + 249 GDP + 4 tRNA(Tyr) + 8 tRNA(Ala) + 5 tRNA(Arg) + 6 tRNA(Asn) + 8 tRNA(Cys) + 4 tRNA(Gln) + 6 tRNA(Gly) + tRNA(His) + 3 tRNA(Ile) + 9 tRNA(Leu) + 11 tRNA(Lys) + 4 tRNA(Met) + 5 tRNA(Phe) + 4 tRNA(Pro) + 13 tRNA(Ser) + 9 tRNA(Thr) + 9 tRNA(Val) + 7 tRNA(Asp) + 8 tRNA (Glu) + PAS_chr2-1_0554_peptide | cytoplasm | - | - | -
r_PAS_chr2-1_0557_peptide_translation | 9674 H2O + 4837 ATP + 4837 GTP + 89 L-Tyrosyl-tRNA(Tyr) + 170 L-Alanyl-tRNA(Ala) + 133 L-Arginyl-tRNA(Arg) + 119 L-Asparaginyl-tRNA(Asn) + 28 L-Cysteinyl-tRNA(Cys) + 112 L-Glutaminyl-tRNA(Gln) + 94 Glycyl-tRNA(Gly) + 58 L-Histidyl-tRNA(His) + 172 L-Isoleucyl-tRNA(Ile) + 305 L-Leucyl-tRNA(Leu) + 136 L-Lysine-tRNA (Lys) + 65 L-Methionyl-tRNA (Met) + 80 L-Phenylalanyl-tRNA(Phe) + 97 L-Prolyl-tRNA(Pro) + 183 L-Seryl-tRNA(Ser) + 118 L-Threonyl-tRNA(Thr) + 37 L-Tryptophanyl-tRNA(Trp) + 137 L-Valyl-tRNA(Val) + 123 L-Aspartyl-tRNA(Asp) + 162 L-Glutamyl-tRNA(Glu) → 9674 H+ + 9674 Phosphate + 4837 ADP + 4837 GDP + 89 tRNA(Tyr) + 170 tRNA(Ala) + 133 tRNA(Arg) + 119 tRNA(Asn) + 28 tRNA(Cys) + 112 tRNA(Gln) + 94 tRNA(Gly) + 58 tRNA(His) + 172 tRNA(Ile) + 305 tRNA(Leu) + 136 tRNA(Lys) + 65 tRNA(Met) + 80 tRNA(Phe) + 97 tRNA(Pro) + 183 tRNA(Ser) + 118 tRNA(Thr) + 37 tRNA(Trp) + 137 tRNA(Val) + 123 tRNA(Asp) + 162 tRNA (Glu) + PAS_chr2-1_0557_peptide | cytoplasm | - | - | -
r_PAS_chr2-1_0573_peptide_translation | 1130 H2O + 565 ATP + 565 GTP + 10 L-Tyrosyl-tRNA(Tyr) + 15 L-Alanyl-tRNA(Ala) + 15 L-Arginyl-tRNA(Arg) + 17 L-Asparaginyl-tRNA(Asn) + 2 L-Cysteinyl-tRNA(Cys) + 16 L-Glutaminyl-tRNA(Gln) + 22 Glycyl-tRNA(Gly) + 8 L-Histidyl-tRNA(His) + 17 L-Isoleucyl-tRNA(Ile) + 24 L-Leucyl-tRNA(Leu) + 18 L-Lysine-tRNA (Lys) + 5 L-Methionyl-tRNA (Met) + 9 L-Phenylalanyl-tRNA(Phe) + 15 L-Prolyl-tRNA(Pro) + 13 L-Seryl-tRNA(Ser) + 10 L-Threonyl-tRNA(Thr) + 8 L-Tryptophanyl-tRNA(Trp) + 21 L-Valyl-tRNA(Val) + 16 L-Aspartyl-tRNA(Asp) + 21 L-Glutamyl-tRNA(Glu) → 1130 H+ + 1130 Phosphate + 565 ADP + 565 GDP + 10 tRNA(Tyr) + 15 tRNA(Ala) + 15 tRNA(Arg) + 17 tRNA(Asn) + 2 tRNA(Cys) + 16 tRNA(Gln) + 22 tRNA(Gly) + 8 tRNA(His) + 17 tRNA(Ile) + 24 tRNA(Leu) + 18 tRNA(Lys) + 5 tRNA(Met) + 9 tRNA(Phe) + 15 tRNA(Pro) + 13 tRNA(Ser) + 10 tRNA(Thr) + 8 tRNA(Trp) + 21 tRNA(Val) + 16 tRNA(Asp) + 21 tRNA (Glu) + PAS_chr2-1_0573_peptide | cytoplasm | - | - | -
r_PAS_chr2-1_0577_peptide_translation | 1202 H2O + 601 ATP + 601 GTP + 15 L-Tyrosyl-tRNA(Tyr) + 21 L-Alanyl-tRNA(Ala) + 10 L-Arginyl-tRNA(Arg) + 6 L-Asparaginyl-tRNA(Asn) + 4 L-Cysteinyl-tRNA(Cys) + 13 L-Glutaminyl-tRNA(Gln) + 19 Glycyl-tRNA(Gly) + 5 L-Histidyl-tRNA(His) + 16 L-Isoleucyl-tRNA(Ile) + 34 L-Leucyl-tRNA(Leu) + 22 L-Lysine-tRNA (Lys) + 10 L-Methionyl-tRNA (Met) + 13 L-Phenylalanyl-tRNA(Phe) + 11 L-Prolyl-tRNA(Pro) + 15 L-Seryl-tRNA(Ser) + 17 L-Threonyl-tRNA(Thr) + 2 L-Tryptophanyl-tRNA(Trp) + 19 L-Valyl-tRNA(Val) + 21 L-Aspartyl-tRNA(Asp) + 27 L-Glutamyl-tRNA(Glu) → 1202 H+ + 1202 Phosphate + 601 ADP + 601 GDP + 15 tRNA(Tyr) + 21 tRNA(Ala) + 10 tRNA(Arg) + 6 tRNA(Asn) + 4 tRNA(Cys) + 13 tRNA(Gln) + 19 tRNA(Gly) + 5 tRNA(His) + 16 tRNA(Ile) + 34 tRNA(Leu) + 22 tRNA(Lys) + 10 tRNA(Met) + 13 tRNA(Phe) + 11 tRNA(Pro) + 15 tRNA(Ser) + 17 tRNA(Thr) + 2 tRNA(Trp) + 19 tRNA(Val) + 21 tRNA(Asp) + 27 tRNA (Glu) + PAS_chr2-1_0577_peptide | cytoplasm | - | - | -
r_PAS_chr2-1_0580_peptide_translation | 1734 H2O + 867 ATP + 867 GTP + 16 L-Tyrosyl-tRNA(Tyr) + 29 L-Alanyl-tRNA(Ala) + 18 L-Arginyl-tRNA(Arg) + 12 L-Asparaginyl-tRNA(Asn) + 2 L-Cysteinyl-tRNA(Cys) + 13 L-Glutaminyl-tRNA(Gln) + 31 Glycyl-tRNA(Gly) + 7 L-Histidyl-tRNA(His) + 36 L-Isoleucyl-tRNA(Ile) + 38 L-Leucyl-tRNA(Leu) + 35 L-Lysine-tRNA (Lys) + 12 L-Methionyl-tRNA (Met) + 24 L-Phenylalanyl-tRNA(Phe) + 14 L-Prolyl-tRNA(Pro) + 21 L-Seryl-tRNA(Ser) + 34 L-Threonyl-tRNA(Thr) + 5 L-Tryptophanyl-tRNA(Trp) + 25 L-Valyl-tRNA(Val) + 33 L-Aspartyl-tRNA(Asp) + 28 L-Glutamyl-tRNA(Glu) → 1734 H+ + 1734 Phosphate + 867 ADP + 867 GDP + 16 tRNA(Tyr) + 29 tRNA(Ala) + 18 tRNA(Arg) + 12 tRNA(Asn) + 2 tRNA(Cys) + 13 tRNA(Gln) + 31 tRNA(Gly) + 7 tRNA(His) + 36 tRNA(Ile) + 38 tRNA(Leu) + 35 tRNA(Lys) + 12 tRNA(Met) + 24 tRNA(Phe) + 14 tRNA(Pro) + 21 tRNA(Ser) + 34 tRNA(Thr) + 5 tRNA(Trp) + 25 tRNA(Val) + 33 tRNA(Asp) + 28 tRNA (Glu) + PAS_chr2-1_0580_peptide | cytoplasm | - | - | -
r_PAS_chr2-1_0593_peptide_translation | 1446 H2O + 723 ATP + 723 GTP + 9 L-Tyrosyl-tRNA(Tyr) + 25 L-Alanyl-tRNA(Ala) + 5 L-Arginyl-tRNA(Arg) + 16 L-Asparaginyl-tRNA(Asn) + 4 L-Cysteinyl-tRNA(Cys) + 15 L-Glutaminyl-tRNA(Gln) + 18 Glycyl-tRNA(Gly) + 13 L-Histidyl-tRNA(His) + 23 L-Isoleucyl-tRNA(Ile) + 36 L-Leucyl-tRNA(Leu) + 31 L-Lysine-tRNA (Lys) + 7 L-Methionyl-tRNA (Met) + 19 L-Phenylalanyl-tRNA(Phe) + 23 L-Prolyl-tRNA(Pro) + 20 L-Seryl-tRNA(Ser) + 26 L-Threonyl-tRNA(Thr) + 3 L-Tryptophanyl-tRNA(Trp) + 27 L-Valyl-tRNA(Val) + 21 L-Aspartyl-tRNA(Asp) + 20 L-Glutamyl-tRNA(Glu) → 1446 H+ + 1446 Phosphate + 723 ADP + 723 GDP + 9 tRNA(Tyr) + 25 tRNA(Ala) + 5 tRNA(Arg) + 16 tRNA(Asn) + 4 tRNA(Cys) + 15 tRNA(Gln) + 18 tRNA(Gly) + 13 tRNA(His) + 23 tRNA(Ile) + 36 tRNA(Leu) + 31 tRNA(Lys) + 7 tRNA(Met) + 19 tRNA(Phe) + 23 tRNA(Pro) + 20 tRNA(Ser) + 26 tRNA(Thr) + 3 tRNA(Trp) + 27 tRNA(Val) + 21 tRNA(Asp) + 20 tRNA (Glu) + PAS_chr2-1_0593_peptide | cytoplasm | - | - | -
r_PAS_chr2-1_0612_peptide_translation | 250 H2O + 125 ATP + 125 GTP + L-Tyrosyl-tRNA(Tyr) + 6 L-Alanyl-tRNA(Ala) + 5 L-Arginyl-tRNA(Arg) + 2 L-Asparaginyl-tRNA(Asn) + 2 L-Glutaminyl-tRNA(Gln) + 4 Glycyl-tRNA(Gly) + 5 L-Isoleucyl-tRNA(Ile) + 4 L-Leucyl-tRNA(Leu) + 7 L-Lysine-tRNA (Lys) + 2 L-Methionyl-tRNA (Met) + 2 L-Phenylalanyl-tRNA(Phe) + 8 L-Seryl-tRNA(Ser) + 3 L-Threonyl-tRNA(Thr) + L-Tryptophanyl-tRNA(Trp) + 4 L-Valyl-tRNA(Val) + 3 L-Aspartyl-tRNA(Asp) + 3 L-Glutamyl-tRNA(Glu) → 250 H+ + 250 Phosphate + 125 ADP + 125 GDP + tRNA(Tyr) + 6 tRNA(Ala) + 5 tRNA(Arg) + 2 tRNA(Asn) + 2 tRNA(Gln) + 4 tRNA(Gly) + 5 tRNA(Ile) + 4 tRNA(Leu) + 7 tRNA(Lys) + 2 tRNA(Met) + 2 tRNA(Phe) + 8 tRNA(Ser) + 3 tRNA(Thr) + tRNA(Trp) + 4 tRNA(Val) + 3 tRNA(Asp) + 3 tRNA (Glu) + PAS_chr2-1_0612_peptide | cytoplasm | - | - | -
r_PAS_chr2-1_0615_peptide_translation | 1318 H2O + 659 ATP + 659 GTP + 6 L-Tyrosyl-tRNA(Tyr) + 21 L-Alanyl-tRNA(Ala) + 18 L-Arginyl-tRNA(Arg) + 25 L-Asparaginyl-tRNA(Asn) + 3 L-Cysteinyl-tRNA(Cys) + 17 L-Glutaminyl-tRNA(Gln) + 17 Glycyl-tRNA(Gly) + 4 L-Histidyl-tRNA(His) + 22 L-Isoleucyl-tRNA(Ile) + 32 L-Leucyl-tRNA(Leu) + 29 L-Lysine-tRNA (Lys) + 10 L-Methionyl-tRNA (Met) + 17 L-Phenylalanyl-tRNA(Phe) + 19 L-Prolyl-tRNA(Pro) + 18 L-Seryl-tRNA(Ser) + 13 L-Threonyl-tRNA(Thr) + 2 L-Tryptophanyl-tRNA(Trp) + 25 L-Valyl-tRNA(Val) + 16 L-Aspartyl-tRNA(Asp) + 15 L-Glutamyl-tRNA(Glu) → 1318 H+ + 1318 Phosphate + 659 ADP + 659 GDP + 6 tRNA(Tyr) + 21 tRNA(Ala) + 18 tRNA(Arg) + 25 tRNA(Asn) + 3 tRNA(Cys) + 17 tRNA(Gln) + 17 tRNA(Gly) + 4 tRNA(His) + 22 tRNA(Ile) + 32 tRNA(Leu) + 29 tRNA(Lys) + 10 tRNA(Met) + 17 tRNA(Phe) + 19 tRNA(Pro) + 18 tRNA(Ser) + 13 tRNA(Thr) + 2 tRNA(Trp) + 25 tRNA(Val) + 16 tRNA(Asp) + 15 tRNA (Glu) + PAS_chr2-1_0615_peptide | cytoplasm | - | - | -
r_PAS_chr2-1_0626_peptide_translation | 2790 H2O + 1395 ATP + 1395 GTP + 17 L-Tyrosyl-tRNA(Tyr) + 42 L-Alanyl-tRNA(Ala) + 31 L-Arginyl-tRNA(Arg) + 30 L-Asparaginyl-tRNA(Asn) + 11 L-Cysteinyl-tRNA(Cys) + 26 L-Glutaminyl-tRNA(Gln) + 47 Glycyl-tRNA(Gly) + 21 L-Histidyl-tRNA(His) + 52 L-Isoleucyl-tRNA(Ile) + 66 L-Leucyl-tRNA(Leu) + 46 L-Lysine-tRNA (Lys) + 15 L-Methionyl-tRNA (Met) + 31 L-Phenylalanyl-tRNA(Phe) + 27 L-Prolyl-tRNA(Pro) + 55 L-Seryl-tRNA(Ser) + 35 L-Threonyl-tRNA(Thr) + 3 L-Tryptophanyl-tRNA(Trp) + 52 L-Valyl-tRNA(Val) + 45 L-Aspartyl-tRNA(Asp) + 45 L-Glutamyl-tRNA(Glu) → 2790 H+ + 2790 Phosphate + 1395 ADP + 1395 GDP + 17 tRNA(Tyr) + 42 tRNA(Ala) + 31 tRNA(Arg) + 30 tRNA(Asn) + 11 tRNA(Cys) + 26 tRNA(Gln) + 47 tRNA(Gly) + 21 tRNA(His) + 52 tRNA(Ile) + 66 tRNA(Leu) + 46 tRNA(Lys) + 15 tRNA(Met) + 31 tRNA(Phe) + 27 tRNA(Pro) + 55 tRNA(Ser) + 35 tRNA(Thr) + 3 tRNA(Trp) + 52 tRNA(Val) + 45 tRNA(Asp) + 45 tRNA (Glu) + PAS_chr2-1_0626_peptide | cytoplasm | - | - | -
r_PAS_chr2-1_0628_peptide_translation | 1378 H2O + 689 ATP + 689 GTP + 21 L-Tyrosyl-tRNA(Tyr) + 19 L-Alanyl-tRNA(Ala) + 14 L-Arginyl-tRNA(Arg) + 17 L-Asparaginyl-tRNA(Asn) + 3 L-Cysteinyl-tRNA(Cys) + 16 L-Glutaminyl-tRNA(Gln) + 20 Glycyl-tRNA(Gly) + 4 L-Histidyl-tRNA(His) + 26 L-Isoleucyl-tRNA(Ile) + 37 L-Leucyl-tRNA(Leu) + 20 L-Lysine-tRNA (Lys) + 6 L-Methionyl-tRNA (Met) + 16 L-Phenylalanyl-tRNA(Phe) + 11 L-Prolyl-tRNA(Pro) + 29 L-Seryl-tRNA(Ser) + 20 L-Threonyl-tRNA(Thr) + 3 L-Tryptophanyl-tRNA(Trp) + 27 L-Valyl-tRNA(Val) + 23 L-Aspartyl-tRNA(Asp) + 12 L-Glutamyl-tRNA(Glu) → 1378 H+ + 1378 Phosphate + 689 ADP + 689 GDP + 21 tRNA(Tyr) + 19 tRNA(Ala) + 14 tRNA(Arg) + 17 tRNA(Asn) + 3 tRNA(Cys) + 16 tRNA(Gln) + 20 tRNA(Gly) + 4 tRNA(His) + 26 tRNA(Ile) + 37 tRNA(Leu) + 20 tRNA(Lys) + 6 tRNA(Met) + 16 tRNA(Phe) + 11 tRNA(Pro) + 29 tRNA(Ser) + 20 tRNA(Thr) + 3 tRNA(Trp) + 27 tRNA(Val) + 23 tRNA(Asp) + 12 tRNA (Glu) + PAS_chr2-1_0628_peptide | cytoplasm | - | - | -
r_PAS_chr2-1_0637_peptide_translation | 1502 H2O + 751 ATP + 751 GTP + 9 L-Tyrosyl-tRNA(Tyr) + 28 L-Alanyl-tRNA(Ala) + 22 L-Arginyl-tRNA(Arg) + 18 L-Asparaginyl-tRNA(Asn) + 5 L-Cysteinyl-tRNA(Cys) + 19 L-Glutaminyl-tRNA(Gln) + 34 Glycyl-tRNA(Gly) + 6 L-Histidyl-tRNA(His) + 23 L-Isoleucyl-tRNA(Ile) + 19 L-Leucyl-tRNA(Leu) + 19 L-Lysine-tRNA (Lys) + 8 L-Methionyl-tRNA (Met) + 14 L-Phenylalanyl-tRNA(Phe) + 23 L-Prolyl-tRNA(Pro) + 27 L-Seryl-tRNA(Ser) + 25 L-Threonyl-tRNA(Thr) + 33 L-Valyl-tRNA(Val) + 18 L-Aspartyl-tRNA(Asp) + 25 L-Glutamyl-tRNA(Glu) → 1502 H+ + 1502 Phosphate + 751 ADP + 751 GDP + 9 tRNA(Tyr) + 28 tRNA(Ala) + 22 tRNA(Arg) + 18 tRNA(Asn) + 5 tRNA(Cys) + 19 tRNA(Gln) + 34 tRNA(Gly) + 6 tRNA(His) + 23 tRNA(Ile) + 19 tRNA(Leu) + 19 tRNA(Lys) + 8 tRNA(Met) + 14 tRNA(Phe) + 23 tRNA(Pro) + 27 tRNA(Ser) + 25 tRNA(Thr) + 33 tRNA(Val) + 18 tRNA(Asp) + 25 tRNA (Glu) + PAS_chr2-1_0637_peptide | cytoplasm | - | - | -
r_PAS_chr2-1_0649_peptide_translation | 2182 H2O + 1091 ATP + 1091 GTP + 27 L-Tyrosyl-tRNA(Tyr) + 35 L-Alanyl-tRNA(Ala) + 21 L-Arginyl-tRNA(Arg) + 20 L-Asparaginyl-tRNA(Asn) + 9 L-Cysteinyl-tRNA(Cys) + 17 L-Glutaminyl-tRNA(Gln) + 42 Glycyl-tRNA(Gly) + 6 L-Histidyl-tRNA(His) + 44 L-Isoleucyl-tRNA(Ile) + 42 L-Leucyl-tRNA(Leu) + 19 L-Lysine-tRNA (Lys) + 14 L-Methionyl-tRNA (Met) + 50 L-Phenylalanyl-tRNA(Phe) + 20 L-Prolyl-tRNA(Pro) + 44 L-Seryl-tRNA(Ser) + 37 L-Threonyl-tRNA(Thr) + 16 L-Tryptophanyl-tRNA(Trp) + 41 L-Valyl-tRNA(Val) + 18 L-Aspartyl-tRNA(Asp) + 23 L-Glutamyl-tRNA(Glu) → 2182 H+ + 2182 Phosphate + 1091 ADP + 1091 GDP + 27 tRNA(Tyr) + 35 tRNA(Ala) + 21 tRNA(Arg) + 20 tRNA(Asn) + 9 tRNA(Cys) + 17 tRNA(Gln) + 42 tRNA(Gly) + 6 tRNA(His) + 44 tRNA(Ile) + 42 tRNA(Leu) + 19 tRNA(Lys) + 14 tRNA(Met) + 50 tRNA(Phe) + 20 tRNA(Pro) + 44 tRNA(Ser) + 37 tRNA(Thr) + 16 tRNA(Trp) + 41 tRNA(Val) + 18 tRNA(Asp) + 23 tRNA (Glu) + PAS_chr2-1_0649_peptide | cytoplasm | - | - | -
r_PAS_chr2-1_0652_peptide_translation | 3546 H2O + 1773 ATP + 1773 GTP + 29 L-Tyrosyl-tRNA(Tyr) + 54 L-Alanyl-tRNA(Ala) + 28 L-Arginyl-tRNA(Arg) + 49 L-Asparaginyl-tRNA(Asn) + 8 L-Cysteinyl-tRNA(Cys) + 31 L-Glutaminyl-tRNA(Gln) + 38 Glycyl-tRNA(Gly) + 13 L-Histidyl-tRNA(His) + 55 L-Isoleucyl-tRNA(Ile) + 95 L-Leucyl-tRNA(Leu) + 58 L-Lysine-tRNA (Lys) + 12 L-Methionyl-tRNA (Met) + 48 L-Phenylalanyl-tRNA(Phe) + 30 L-Prolyl-tRNA(Pro) + 74 L-Seryl-tRNA(Ser) + 64 L-Threonyl-tRNA(Thr) + 16 L-Tryptophanyl-tRNA(Trp) + 73 L-Valyl-tRNA(Val) + 58 L-Aspartyl-tRNA(Asp) + 53 L-Glutamyl-tRNA(Glu) → 3546 H+ + 3546 Phosphate + 1773 ADP + 1773 GDP + 29 tRNA(Tyr) + 54 tRNA(Ala) + 28 tRNA(Arg) + 49 tRNA(Asn) + 8 tRNA(Cys) + 31 tRNA(Gln) + 38 tRNA(Gly) + 13 tRNA(His) + 55 tRNA(Ile) + 95 tRNA(Leu) + 58 tRNA(Lys) + 12 tRNA(Met) + 48 tRNA(Phe) + 30 tRNA(Pro) + 74 tRNA(Ser) + 64 tRNA(Thr) + 16 tRNA(Trp) + 73 tRNA(Val) + 58 tRNA(Asp) + 53 tRNA (Glu) + PAS_chr2-1_0652_peptide | cytoplasm | - | - | -
r_PAS_chr2-1_0657_peptide_translation | 1882 H2O + 941 ATP + 941 GTP + 14 L-Tyrosyl-tRNA(Tyr) + 41 L-Alanyl-tRNA(Ala) + 15 L-Arginyl-tRNA(Arg) + 28 L-Asparaginyl-tRNA(Asn) + 3 L-Cysteinyl-tRNA(Cys) + 18 L-Glutaminyl-tRNA(Gln) + 33 Glycyl-tRNA(Gly) + 11 L-Histidyl-tRNA(His) + 36 L-Isoleucyl-tRNA(Ile) + 49 L-Leucyl-tRNA(Leu) + 28 L-Lysine-tRNA (Lys) + 9 L-Methionyl-tRNA (Met) + 13 L-Phenylalanyl-tRNA(Phe) + 18 L-Prolyl-tRNA(Pro) + 39 L-Seryl-tRNA(Ser) + 26 L-Threonyl-tRNA(Thr) + 3 L-Tryptophanyl-tRNA(Trp) + 35 L-Valyl-tRNA(Val) + 21 L-Aspartyl-tRNA(Asp) + 30 L-Glutamyl-tRNA(Glu) → 1882 H+ + 1882 Phosphate + 941 ADP + 941 GDP + 14 tRNA(Tyr) + 41 tRNA(Ala) + 15 tRNA(Arg) + 28 tRNA(Asn) + 3 tRNA(Cys) + 18 tRNA(Gln) + 33 tRNA(Gly) + 11 tRNA(His) + 36 tRNA(Ile) + 49 tRNA(Leu) + 28 tRNA(Lys) + 9 tRNA(Met) + 13 tRNA(Phe) + 18 tRNA(Pro) + 39 tRNA(Ser) + 26 tRNA(Thr) + 3 tRNA(Trp) + 35 tRNA(Val) + 21 tRNA(Asp) + 30 tRNA (Glu) + PAS_chr2-1_0657_peptide | cytoplasm | - | - | -
r_PAS_chr2-1_0659_peptide_translation | 2306 H2O + 1153 ATP + 1153 GTP + 30 L-Tyrosyl-tRNA(Tyr) + 49 L-Alanyl-tRNA(Ala) + 22 L-Arginyl-tRNA(Arg) + 21 L-Asparaginyl-tRNA(Asn) + 9 L-Cysteinyl-tRNA(Cys) + 6 L-Glutaminyl-tRNA(Gln) + 48 Glycyl-tRNA(Gly) + 8 L-Histidyl-tRNA(His) + 61 L-Isoleucyl-tRNA(Ile) + 54 L-Leucyl-tRNA(Leu) + 23 L-Lysine-tRNA (Lys) + 11 L-Methionyl-tRNA (Met) + 42 L-Phenylalanyl-tRNA(Phe) + 22 L-Prolyl-tRNA(Pro) + 44 L-Seryl-tRNA(Ser) + 35 L-Threonyl-tRNA(Thr) + 13 L-Tryptophanyl-tRNA(Trp) + 38 L-Valyl-tRNA(Val) + 13 L-Aspartyl-tRNA(Asp) + 27 L-Glutamyl-tRNA(Glu) → 2306 H+ + 2306 Phosphate + 1153 ADP + 1153 GDP + 30 tRNA(Tyr) + 49 tRNA(Ala) + 22 tRNA(Arg) + 21 tRNA(Asn) + 9 tRNA(Cys) + 6 tRNA(Gln) + 48 tRNA(Gly) + 8 tRNA(His) + 61 tRNA(Ile) + 54 tRNA(Leu) + 23 tRNA(Lys) + 11 tRNA(Met) + 42 tRNA(Phe) + 22 tRNA(Pro) + 44 tRNA(Ser) + 35 tRNA(Thr) + 13 tRNA(Trp) + 38 tRNA(Val) + 13 tRNA(Asp) + 27 tRNA (Glu) + PAS_chr2-1_0659_peptide | cytoplasm | - | - | -